# Protein export - Acinetobacter baumannii 1656-2
KEGG pathway abx03060
Organism: Acinetobacter baumannii 1656-2 (Prokaryotes > Bacteria > other Gammaproteobacteria > Acinetobacter)
The steps and any description are KEGG's general ones. This genome's genes are matched to them by orthology.
Class: Genetic Information Processing > Folding, sorting and degradation

The protein export is the active transport of proteins from the cytoplasm to the exterior of the cell, or to the periplasmic compartment in Gram-negative bacteria. The sec dependent pathway is the general protein export system that transports newly synthesized proteins into or across the cell membrane. The translocation channel is formed from a conserved trimeric membrane protein complex, called the Sec61/SecY complex. The twin-arginine translocation (Tat) pathway is another protein transport system that transports folded proteins in bacteria, archaea, and chloroplasts. Many Tat systems comprise three functionally different membrane proteins, TatA, TatB, and TatC, but TatA and TatE seem to have overlapping functions, with TatA having by far the more important role.

Genes
ABK1_3308: Secretion protein [K03076]
ABK1_0324: secE [K03073]
ABK1_0374: secG [K03075]
ABK1_3219: secD [K03072]
ABK1_3220: secF [K03074]
ABK1_3218: preprotein translocase subunit YajC [K03210]
ABK1_0018: YidC [K03217]
ABK1_3163: Protein translocase subunit secA [K03070; EC 7.4.2.8]
ABK1_0571: secB [K03071]
ABK1_0790: Signal recognition particle GTPase [K03106; EC 3.6.5.4]
ABK1_2511: Cell division protein [K03110]
ABK1_0509: tatA [K03116]
ABK1_0508: tatB [K03117]
ABK1_0507: tatC [K03118]
ABK1_2852: lepB [K03100; EC 3.4.21.89]
ABK1_0051: Prolipoprotein signal peptidase [K03101; EC 3.4.23.36]
